Biosynthesis of various plant secondary metabolites - Streptococcus suis SC84 (serotype 2)
KEGG pathway sss00999
Organism: Streptococcus suis SC84 (serotype 2) (Prokaryotes > Bacteria > Bacilli > Streptococcus)
Derived from the reference map by orthology, which does not show that the pathway is active here.
Class: Metabolism > Biosynthesis of other secondary metabolites

Reactions:
  L-Methionine => S-Adenosyl-L-methionine. Orthophosphate + Diphosphate + S-Adenosyl-L-methionine <=> ATP + L-Methionine + H2O (R00177, EC 2.5.1.6). Catalysed by S-adenosylmethionine synthetase: metK (SSUSC84_1464).
  cis-beta-D-Glucosyl-2-hydroxycinnamate => cis-2-Hydroxycinnamate. cis-beta-D-Glucosyl-2-hydroxycinnamate + H2O <=> cis-2-Hydroxycinnamate + D-Glucose (R04998, EC 3.2.1.21). Catalysed by beta-glucosidase: SSUSC84_1945, SSUSC84_1947.
